Cardiolipin Biosynthesis CL(13:0/i-15:0/i-19:0/23:0) (SMP0625266)

Organism: Rattus norvegicus
Category: Metabolite Pathway / Metabolic
Propagated by homology from SMP0197974

Summary:
Cardiolipin (CL) is an important component of the inner mitochondrial membrane where it constitutes about 20% of the total lipid composition. It is essential for the optimal function of numerous enzymes that are involved in mitochondrial energy metabolism (Wikipedia). Cardiolipin biosynthesis occurs mainly in the mitochondria, but there also exists an alternative synthesis route for CDP-diacylglycerol that takes place in the endoplasmic reticulum. This second route may supplement this pathway. All membrane-localized enzymes are coloured dark green in the image. First, dihydroxyacetone phosphate (or glycerone phosphate) from glycolysis is used by the cytosolic enzyme glycerol-3-phosphate dehydrogenase [NAD(+)] to synthesize sn-glycerol 3-phosphate. Second, the mitochondrial outer membrane enzyme glycerol-3-phosphate acyltransferase esterifies an acyl-group to the sn-1 position of sn-glycerol 3-phosphate to form 1-acyl-sn-glycerol 3-phosphate (lysophosphatidic acid or LPA). Third, the enzyme 1-acyl-sn-glycerol-3-phosphate acyltransferase converts LPA into phosphatidic acid (PA or 1,2-diacyl-sn-glycerol 3-phosphate) by esterifying an acyl-group to the sn-2 position of the glycerol backbone. PA is then transferred to the inner mitochondrial membrane to continue cardiolipin synthesis. Fourth, magnesium-dependent phosphatidate cytidylyltransferase catalyzes the conversion of PA into CDP-diacylglycerol. Fifth, CDP-diacylglycerol--glycerol-3-phosphate 3-phosphatidyltransferase synthesizes phosphatidylglycerophosphate (PGP). Sixth, phosphatidylglycerophosphatase and protein-tyrosine phosphatase dephosphorylates PGP to form phosphatidylglycerol (PG). Last, cardiolipin synthase catalyzes the synthesis of cardiolipin by transferring a phosphatidyl group from a second CDP-diacylglycerol to PG. It requires a divalent metal cation cofactor.

References:
PMID 15057822, PMID 22673903, PMID 15489334, PMID 15632090